gimme_rna_output (diCenzo-GC/Tn-Core): genome-scale metabolic model of an organism or community that the file does not name
File gimme_rna_output.mat in the GitHub repository diCenzo-GC/Tn-Core.

The model has 918 reactions, 709 metabolites and 1123 genes. Metabolites by compartment: cytosol 658, extracellular space 51.
The model file names no subsystems; reactions are grouped by the subsystem or pathway that their identifiers have in BiGG, VMH, KEGG or MetaCyc, so a group may be only a fragment of its pathway.

Subsystems (reactions, genes):
- Reactions with no subsystem: 140, 286
- Transport: 78, 213
- Exchange and demand reactions: 74, 0
- Purine metabolism: 63, 67
- Pyrimidine metabolism: 43, 36
- Fatty acid biosynthesis: 38, 37
- Glycine, serine and threonine metabolism: 25, 45
- Porphyrin and chlorophyll metabolism: 25, 26
- Valine, leucine and isoleucine degradation: 24, 25
- Aminoacyl-tRNA biosynthesis: 21, 22
- Arginine and proline metabolism: 20, 24
- Lipopolysaccharide biosynthesis: 18, 8
- Phenylalanine, tyrosine and tryptophan biosynthesis: 18, 17
- Glycolysis / Gluconeogenesis: 18, 24
- Pentose phosphate pathway: 18, 30
- Glyoxylate and dicarboxylate metabolism: 16, 37
- Histidine metabolism: 15, 23
- Alanine, aspartate and glutamate metabolism: 14, 29
- Citrate cycle (TCA cycle): 12, 10
- Terpenoid backbone biosynthesis: 12, 6
- Folate biosynthesis: 12, 10
- Cysteine and methionine metabolism: 11, 12
- Nicotinate and nicotinamide metabolism: 11, 15
- Pyruvate metabolism: 10, 16
- Pantothenate and CoA biosynthesis: 10, 9
- Ubiquinone and other terpenoid-quinone biosynthesis: 10, 13
- Valine, leucine and isoleucine biosynthesis: 9, 6
- Riboflavin metabolism: 9, 7
- Lysine biosynthesis: 8, 7
- One carbon pool by folate: 8, 12
- Vitamin B6 metabolism: 8, 8
- Amino sugar and nucleotide sugar metabolism: 6, 7
- Streptomycin biosynthesis: 6, 11
- Thiamine metabolism: 6, 5
- Glycerolipid metabolism: 5, 17
- Methane metabolism: 5, 10
- Glutathione metabolism: 5, 10
- Fatty Acid Degradation: 4, 12
- Starch and sucrose metabolism: 4, 4
- Carbon fixation in photosynthetic organisms: 4, 10
- beta-Alanine metabolism: 4, 5
- Inositol phosphate metabolism: 4, 3
- Propanoate metabolism: 4, 6
- Glycerophospholipid metabolism: 4, 3
- Nitrogen metabolism: 4, 7
- L-idonate degradation: 3, 3
- D-Glutamine and D-glutamate metabolism: 3, 3
- D-Alanine metabolism: 3, 4
- Peptidoglycan biosynthesis: 3, 3
- Fructose and mannose metabolism: 3, 3
- Sulfur metabolism: 3, 3
- Tyrosine metabolism: 3, 2
- Taurine and hypotaurine metabolism: 2, 2
- Butanoate metabolism: 2, 7
- long-chain fatty acid activation: 2, 4
- Butirosin and neomycin biosynthesis: 2, 1
- Biotin metabolism: 2, 1
- (aminomethyl)phosphonate degradation: 2, 2
- Lipid A-core biosynthesis (E. coli K-12): 2, 0
- superpathway of fatty acid biosynthesis II (plant): 2, 3
- pentose phosphate pathway (oxidative branch) I: 1, 1
- trehalose biosynthesis I: 1, 1
- superpathway of chorismate metabolism: 1, 1
- Synthesis and degradation of ketone bodies: 1, 1
- L-valine degradation I: 1, 1
- superpathway of (Kdo)2-lipid A biosynthesis: 1, 2
- superpathway of phospholipid biosynthesis I (bacteria): 1, 2
- ATP biosynthesis: 1, 10
- aerobic respiration I (cytochrome c): 1, 2
- glycerol-3-phosphate to cytochrome bo oxidase electron transfer: 1, 1
- L-lysine biosynthesis I: 1, 5
- superpathway of histidine, purine, and pyrimidine biosynthesis: 1, 1
- Benzoate degradation: 1, 1
- Galactose metabolism: 1, 10
- Pentose and glucuronate interconversions: 1, 2
- Phenylalanine metabolism: 1, 4
- Carbon fixation pathways in prokaryotes: 1, 4
- succinoglycan biosynthesis: 1, 1

Biomass reaction Bulk soil biomass reaction: 0.0001 CoA + 0.0001 NADH + 0.0001 NAD + 0.0001 NADP + 0.0001 NADPH + 0.0001 Pyridoxal phosphate + 0.0001 Mg + 0.0001 fe3 + 0.0001 Fe2+ + 0.0001 K+ + 0.0001 Zn2+ + 0.0215424 Peptidoglycan polymer (n subunits) + 0.0001 Ubiquinone-8 + 0.0001 GSH + 5.2742e-05 Spermidine + 0.0001 Mn2+ + 0.0001 Tetrahydrofolate + 0.0001 FAD + 0.0001 FADH2 + 0.0001 TPP + 0.0156535 Phosphatidylglycerol dioctadec-11-enoyl + 0.0001 5-10-Methylenetetrahydrofolate + 0.000263561 Putrescine + 0.0001 PAN + 0.0299394 Glycogen + 0.0001 Calomide + 0.0001 Co2+ + 0.0001 Folate + 0.00401373 1,2-Diacyl-sn-glycerol dioctadec-11-enoyl + 0.0001 Riboflavin + 0.052821 phosphatidylethanolamine dioctadec-11-enoyl + 0.0001 Na+ + 0.0001 BIOT + 0.0001 Holo-[carboxylase] + 0.0001 Oxidized glutathione + 0.0001 Ca2+ + 0.00872007 core oligosaccharide lipid A + 0.00330739 cardiolipin tetraoctadec-11-enoyl + 0.118167 Lecithin + 0.00409928 Ornithine lipid + 0.0580792 Poly-beta-hydroxybutyrate + 0.0302411 n subunits low molecular weight succinoglycan + 0.00756029 n subunits high molecular weight succinoglycan + 0.00109966 DNA + 0.00278716 RNA + 0.000551676 Protein => 0.0215424 Peptidoglycan polymer (n-1 subunits) + 0.0299394 glycogen(n-1) + Biomass + 0.0580792 ((R)-3-Hydroxybutanoyl)(n-2) + 0.0302411 n-1 subunits low molecular weight succinoglycan + 0.00756029 n-1 subunits high molecular weight succinoglycan

Biomass reaction Rhizosphere soil biomass reaction: 0.0177509 Peptidoglycan polymer (n subunits) + 5.2742e-05 Spermidine + 0.0128985 Phosphatidylglycerol dioctadec-11-enoyl + 0.000263561 Putrescine + 0.02467 Glycogen + 0.00330731 1,2-Diacyl-sn-glycerol dioctadec-11-enoyl + 0.0435245 phosphatidylethanolamine dioctadec-11-enoyl + 0.00718533 core oligosaccharide lipid A + 0.00272529 cardiolipin tetraoctadec-11-enoyl + 0.0973693 Lecithin + 0.0033778 Ornithine lipid + 1.02219 Poly-beta-hydroxybutyrate + 0.0498374 n subunits low molecular weight succinoglycan + 0.0124594 n subunits high molecular weight succinoglycan + 0.000906123 DNA + 0.00229662 RNA + 0.000454581 Protein + 0.000892701 Nod factor => 0.0177509 Peptidoglycan polymer (n-1 subunits) + 0.02467 glycogen(n-1) + Biomass + 1.02219 ((R)-3-Hydroxybutanoyl)(n-2) + 0.0498374 n-1 subunits low molecular weight succinoglycan + 0.0124594 n-1 subunits high molecular weight succinoglycan